Nitrotoluene degradation in Sulfobacillus acidophilus (strain TPY)
Subsystem of Path2Models BMID000000140510, a genome-scale metabolic model of Sulfobacillus acidophilus (strain TPY). It holds 1 reaction and 11 genes.
The model assigns no subsystems; reactions are grouped by the KEGG pathway of their KEGG reaction, so a group may be only a fragment of its pathway. Arrows are two-way because the pipeline did not curate directions.

1. R08034 (MNXR17778_i), EC 1.12.7.2, 1.12.99.6, 1.2.7.1, 1.2.7.4, 1.2.99.2, 2.1.1.245
   2,4-Diamino-6-nitrotoluene <-> 2,4-Diamino-6-hydroxylaminotoluene  (intracellular)
   Genes: TPY_1081 or TPY_1082 or TPY_2010 or TPY_2218 or TPY_2220 or TPY_2900 or TPY_2901 or TPY_3602 or TPY_3604 or TPY_2294 or TPY_2295

Genes: TPY_1081, TPY_1082, TPY_2010, TPY_2218, TPY_2220, TPY_2900, TPY_2901, TPY_3602, TPY_3604, TPY_2294, TPY_2295